Galactose metabolism in Clostridioides difficile
Subsystem of 1496.897 (emmamglass/PATHGENN), a genome-scale metabolic model of Clostridioides difficile. It holds 13 reactions and 40 genes.
The model file names no subsystems; reactions are grouped by the subsystem or pathway that their identifiers have in BiGG, VMH, KEGG or MetaCyc, so a group may be only a fragment of its pathway.
Identifiers like cdc:CD196_2136 are KEGG genes, often of other species, which seem to stand in for this genome's matching genes.

1. Protein-N(pai)-phosphohistidine:sugar N(pai)-phosphotransferase (rxn06934_c), EC 2.7.1.69
   Dulcose + Protein N-pros-phosphohistidine <=> Galactitol 1-phosphate + Protein histidine  (cytosol)
   Genes: cdc:CD196_2136 or cdc:CD196_2168 or cdf:CD630_22820 or pdc:CDIF630_00104 or cdf:CD630_23270 or toc:Toce_1446 or cdf:CD630_00410 or cdf:CD630_10830 or cdf:CD630_23260 or cdf:CD630_22800 or cdf:CD630_00430

2. Protein-N(pai)-phosphohistidine:sugar N(pai)-phosphotransferase (rxn15459_c), EC 2.7.1.69
   beta-Lactose + Protein N-pros-phosphohistidine <=> Lactose-6-phosphate + Protein histidine  (cytosol)
   Genes: lfm:LF20184_07460 or lalw:BTM29_10595 or sri:SELR_04240 or cia:BEN51_10670 or eat:EAT1b_1051 or ssch:LH95_06740 or cbv:U729_2187 or erm:EYR00_14535 or csb:CLSA_c41100 or cac:CA_C2965 or str:Sterm_3458 or sscu:CEP64_06360 or str:Sterm_3457 or roc:HF520_11835 or sll:SLITO_v1c06890

3. Protein-N(pai)-phosphohistidine:N-Acetyl-D-galactosamine N(pai)-phosphotransferase (rxn15728_c), EC 2.7.1.69
   N-Acetyl-beta-D-galactosamine + Protein N-pros-phosphohistidine <=> N-Acetyl-D-galactosamine 6-phosphate + Protein histidine  (cytosol)
   Genes: stea:C0679_02715 or arf:AR1Y2_0555

4. CTP:D-Tagatose 6-phosphate 1-phosphotransferase (rxn32803_c), EC 2.7.1.11
   CTP + D-Tagatose 6-phosphate <=> CDP + D-Tagatose 1,6-biphosphate + H+  (cytosol)
   Genes: cdf:CD630_33950 or pdc:CDIF630_03359

5. ITP:D-Tagatose 6-phosphate 1-phosphotransferase (rxn32571_c), EC 2.7.1.11
   ITP + D-Tagatose 6-phosphate <=> IDP + H+ + D-Tagatose 1,6-biphosphate  (cytosol)
   Genes: cdf:CD630_33950 or pdc:CDIF630_03359

6. UTP:D-Tagatose 6-phosphate 1-phosphotransferase (rxn32492_c), EC 2.7.1.11
   UTP + D-Tagatose 6-phosphate <=> UDP + H+ + D-Tagatose 1,6-biphosphate  (cytosol)
   Genes: cdf:CD630_33950 or pdc:CDIF630_03359

7. ATP:D-tagatose-6-phosphate 1-phosphotransferase (rxn33087_c), EC 2.7.1.11, 2.7.1.144, 2.7.1.56
   ATP + D-Tagatose 6-phosphate <=> ADP + H+ + D-Tagatose 1,6-biphosphate  (cytosol)
   Genes: cdf:CD630_33950 or cdf:CD630_31100 or pdc:CDIF630_03359 or cdf:CD630_34510

8. D-Tagatose 1,6-Bisphosphate D-Glyceraldehyde-3-Phosphate-Lyase (Glycerone-Phosphate-Forming) (rxn00787_c), EC 4.1.2.40
   D-Tagatose 1,6-biphosphate <=> Glycerone-phosphate + Glyceraldehyde3-phosphate  (cytosol)
   Genes: lgo:JCM16774_0618 or cdf:CD630_30740 or cdc:CD196_3224

9. 4-epimerase (rxn38829_c), EC 5.1.3.2
   UDP-glucose <=> UDP-galactose  (cytosol)
   Genes: cdc:CD196_2555

10. UDPglucose:alpha-D-galactose-1-phosphate uridylyltransferase (rxn00701_c), EC 2.7.7.12
   D-Galactose 1-phosphate + UDP-glucose <=> UDP-galactose + Glucose-1-phosphate  (cytosol)
   Genes: cdc:CD196_1203

11. Sucrose Alpha-Glucohydrolase (rxn33488_c), EC 3.2.1.10, 3.2.1.20, 3.2.1.26
   H2O + Sucrose <=> D-Fructose + ALPHA-D-GLUCOSE  (cytosol)
   Genes: cdf:CD630_04680 or cdc:CD196_1725 or bif:N288_07385

12. Stachyose Fructohydrolase (rxn33560_c), EC 3.2.1.26
   Stachyose + H2O <=> Manninotriose + D-Fructose  (cytosol)
   Genes: cdc:CD196_1725

13. Raffinose Fructohydrolase (rxn31954_c), EC 3.2.1.26
   Melitose + H2O <=> Melibiose + D-Fructose  (cytosol)
   Genes: cdc:CD196_1725

Genes: cdc:CD196_2136, cdc:CD196_2168, cdf:CD630_22820, pdc:CDIF630_00104, cdf:CD630_23270, toc:Toce_1446, cdf:CD630_00410, cdf:CD630_10830, cdf:CD630_23260, cdf:CD630_22800, cdf:CD630_00430, cdf:CD630_33950, pdc:CDIF630_03359, cdf:CD630_31100, cdf:CD630_34510, lfm:LF20184_07460, lalw:BTM29_10595, sri:SELR_04240, cia:BEN51_10670, eat:EAT1b_1051, ssch:LH95_06740, cbv:U729_2187, erm:EYR00_14535, csb:CLSA_c41100, cac:CA_C2965, str:Sterm_3458, sscu:CEP64_06360, str:Sterm_3457, roc:HF520_11835, sll:SLITO_v1c06890, lgo:JCM16774_0618, cdf:CD630_30740, cdc:CD196_3224, stea:C0679_02715, arf:AR1Y2_0555, cdc:CD196_2555, cdf:CD630_04680, cdc:CD196_1725, bif:N288_07385, cdc:CD196_1203